Path2Models BMID000000141436: Selenocompound metabolism
Organism: Leuconostoc kimchii (strain IMSNU 11154 / KCTC 2386 / IH25)
9 reactions and 15 genes.
The model assigns no subsystems; reactions are grouped by the KEGG pathway of their KEGG reaction, so a group may be only a fragment of its pathway. Arrows are two-way because the pipeline did not curate directions.

reaction | equation | compartment | EC | gene rule | PMID
Hydrogen selenide:NADP+ oxidoreductase | 2 H(+) + 3 H2O + 3 NADP(+) + hydrogen selenide <-> 5 H(+) + selenous acid + 3 NADPH | intracellular | 1.8.1.2, 1.8.1.9 | LKI_05165 or LKI_08360 or LKI_10396 or LKI_10456 | -
Selenomethionine:tRNAMet ligase (AMP-forming) | diphosphate(3-) + AMP + Sem-tRNA(Met) <-> L-selenomethionine + ATP + tRNA(Met) | intracellular | 6.1.1.10 | LKI_05215 | -
5-methyltetrahydropteroyltri-L-glutamate:L-selenohomocysteine Se-methyltransferase | 5 H(+) + L-selenomethionine + tetrahydropteroyltri-L-glutamate(4-) <-> 5 H(+) + selenohomocysteine + 5-methyltetrahydropteroyltri-L-glutamate(4-) | intracellular | 2.1.1.13, 2.1.1.14 | LKI_02220 or MetaCyc_GJOL_446_MONOMER | -
Selenocystathionine L-homocysteine-lyase (deaminating) | 2 H(+) + NH4(+) + pyruvate + selenohomocysteine <-> 2 H(+) + L-selenocystathionine + H2O | intracellular | 4.4.1.8 | LKI_03365 or LKI_03400 or LKI_07105 or MetaCyc_GJOL_680_MONOMER or MetaCyc_GJOL_687_MONOMER or MetaCyc_GJOL_1487_MONOMER | -
O-phosphorylhomoserine:selenocysteine Se-(3-amino-3-carboxypropyl)transferase | H(+) + O-phosphonato-L-homoserine(2-) + L-selenocysteine zwitterion <-> H(+) + L-selenocystathionine + phosphate | intracellular | 2.5.1.-, 2.5.1.48 | LKI_07100 | -
O4-succinyl-L-homoserine:L-selenocysteine Se-(3-amino-3-carboxypropyl)transferase | H(+) + L-selenocystathionine + succinate(2-) <-> L-selenocysteine zwitterion + O-succinyl-L-homoserinate(1-) | intracellular | 2.5.1.48 | LKI_07100 | -
L-selenocysteine selenide-lyase (L-alanine-forming) | H(+) + L-alanine zwitterion + an oxidized electron acceptor + hydrogen selenide <-> AH2 + L-selenocysteine zwitterion | intracellular | 4.4.1.16 | LKI_07020 | -
Se-methyl-L-selenocysteine methaneselenol-lyase (deaminating; pyruvate-forming) | H2O + Se-methyl-L-selenocysteine zwitterion <-> NH4(+) + pyruvate + methylselenol | intracellular | 4.4.1.16 | LKI_07020 | -
methaneselenol:NADP+ oxidoreductase | 2 H2O + 2 NADP(+) + methylselenol <-> 2 H(+) + Methylselenic acid + 2 NADPH | intracellular | 1.8.1.9 | LKI_05165 or LKI_08360 or LKI_10396 or LKI_10456 | -